A KEGG organism pathway
Organism: Pseudomonas aeruginosa PA1R (Prokaryotes > Bacteria > other Gammaproteobacteria > Pseudomonas)
The steps and any description are KEGG's general ones. This genome's genes are matched to them by orthology.

Interactions and regulation (reference wiring, genes placed by orthology):
Key: -> activation, -| inhibition, => induced expression, =| repressed expression, --- binding, -+- dissociation, ..> indirect effect, -/- lost interaction, ... state change.
Orthophosphate is linked to PA1R_gp3291 [phoR] (relation type not given)
PA1R_gp3291 [phoR] -> PA1R_gp3290 [phoB] (phosphorylation)
PA1R_gp3290 [phoB] => PA1R_gp1132 [ALP]
Magnesium cation is linked to PA1R_gp4790 [phoQ] (relation type not given)
PA1R_gp4790 [phoQ] -> PA1R_gp4789 [phoP] (phosphorylation)
PA1R_gp4789 [phoP] => PA1R_gp3702 [phoN]
Polymyxin B is linked to PA1R_gp4790 [phoQ] (relation type not given)
Potassium cation is linked to PA1R_gp3132 [envZ] (relation type not given)
PA1R_gp3132 [envZ] -> PA1R_gp3133 [ompR] (phosphorylation)
PA1R_gp4769 [rstB] -> PA1R_gp4768 [rstA] (phosphorylation)
PA1R_gp3974 [creC] -> PA1R_gp3973 [creB] (phosphorylation)
PA1R_gp1035 [cpxR] => PA1R_gp4259 [degP]
Copper is linked to PA1R_gp0318 [cusS]/PA1R_gp0631 [cusS]/PA1R_gp2808 [cusS] (relation type not given)
PA1R_gp0318 [cusS]/PA1R_gp0631 [cusS]/PA1R_gp2808 [cusS] -> PA1R_gp0317 [cusR]/PA1R_gp0630 [cusR]/PA1R_gp2807 [cusR] (phosphorylation)
L-Noradrenaline/L-Adrenaline -> PA1R_gp0276 [qseC]/PA1R_gp2693 [qseC]
PA1R_gp0276 [qseC]/PA1R_gp2693 [qseC] -> PA1R_gp0275 [qseB]/PA1R_gp2692 [qseB] (phosphorylation)
PA1R_gp0275 [qseB]/PA1R_gp2692 [qseB] => PA1R_gp4703 [fliC]; PA1R_gp5037 [fliA]; PA1R_gp2877 [motA]/PA1R_gp5042 [motA]
Potassium cation -> PA1R_gp5216 [kdpD]
PA1R_gp5216 [kdpD] -> PA1R_gp5217 [kdpE] (phosphorylation)
PA1R_gp5217 [kdpE] => PA1R_gp5213 [kdpA]; PA1R_gp5214 [kdpB]; PA1R_gp5215 [kdpC]
L-Noradrenaline/L-Adrenaline is linked to PA1R_gp0276 [qseC]/PA1R_gp2693 [qseC] (relation type not given)

Genes:
PA1R_gp3291: Phosphate regulon sensor protein PhoR (SphS) [K07636; EC 2.7.13.3]
PA1R_gp3290: Phosphate regulon transcriptional regulatory protein PhoB (SphR) [K07657]
PA1R_gp1132: Alkaline phosphatase [K01077; EC 3.1.3.1]
PA1R_gp1801: Phosphodiesterase/alkaline phosphatase [K01113; EC 3.1.3.1]
[EC:3.1.3.1]
PA1R_gp0343: putative ABC-type periplasmic phosphate-binding protein [K02040]
PA1R_gp3299: Phosphate ABC transporter, periplasmic phosphate-binding protein PstS [K02040]
PA1R_gp4790: Sensor protein PhoQ [K07637; EC 2.7.13.3]
PA1R_gp4789: Transcriptional regulatory protein PhoP [K07660]
PA1R_gp3702: Membrane-associated phospholipid phosphatase [K09474; EC 3.1.3.2]
PA1R_gp3132: Osmolarity sensory histidine kinase EnvZ [K07638; EC 2.7.13.3]
PA1R_gp3133: Two-component system response regulator OmpR [K07659]
PA1R_gp1035: Copper-sensing two-component system response regulator CpxR [K07662]
PA1R_gp4769: Sensor histidine kinase [K07639; EC 2.7.13.3]
PA1R_gp4768: Transcriptional regulatory protein RstA [K07661]
PA1R_gp4259: HtrA protease/chaperone protein [K04771; EC 3.4.21.107]
PA1R_gp3974: Two-component response regulator CreC [K07641; EC 2.7.13.3]
PA1R_gp3973: Two-component response regulator CreB [K07663]
PA1R_gp0323: putative Co/Zn/Cd efflux system membrane fusion protein [K07799]
PA1R_gp0322: Cobalt-zinc-cadmium resistance protein CzcA; Cation efflux system protein CusA [K07788]
PA1R_gp0321: Cobalt-zinc-cadmium resistance protein CzcA; Cation efflux system protein CusA [K07789]
PA1R_gp1371: UDP-4-amino-4-deoxy-L-arabinose--oxoglutarate aminotransferase [K07806; EC 2.6.1.87]
PA1R_gp0318: Heavy metal sensor histidine kinase [K07644; EC 2.7.13.3]
PA1R_gp0631: Osmosensitive K+ channel histidine kinase KdpD [K07644; EC 2.7.13.3]
PA1R_gp2808: Heavy metal sensor histidine kinase [K07644; EC 2.7.13.3]
PA1R_gp0317: DNA-binding heavy metal response regulator [K07665]
PA1R_gp0630: putative two-component response regulator [K07665]
PA1R_gp2807: DNA-binding heavy metal response regulator [K07665]
PA1R_gp5099: 5-Hydroxyisourate Hydrolase (HIUase) [K07127; EC 3.5.2.17]
PA1R_gp2608: Putative sulfite oxidase subunit YedY [K07147; EC 1.8.-.-]
PA1R_gp2607: putative membrane protein [K17247]
PA1R_gp0276: sensor histidine kinase [K07645; EC 2.7.13.3]
PA1R_gp2693: Sensory histidine kinase QseC [K07645; EC 2.7.13.3]
PA1R_gp0275: Two-component system response regulator QseB [K07666]
PA1R_gp2692: Two-component system response regulator QseB [K07666]
PA1R_gp4703: Flagellin protein FlaC [K02406]
PA1R_gp5037: RNA polymerase sigma factor for flagellar operon [K02405]
PA1R_gp2877: Flagellar motor rotation protein MotA [K02556]
PA1R_gp5042: Flagellar motor rotation protein MotA [K02556]
PA1R_gp5216: Osmosensitive K+ channel histidine kinase KdpD [K07646; EC 2.7.13.3]
PA1R_gp5217: DNA-binding response regulator KdpE [K07667]
PA1R_gp5213: Potassium-transporting ATPase [K01546]
PA1R_gp5214: Potassium-transporting ATPase [K01547; EC 7.2.2.6]
PA1R_gp5215: Potassium-transporting ATPase [K01548]

Compounds on the reference map, across all species:
Oxygen; Orthophosphate; L-Glutamate; D-Glucose; Manganese; Oxaloacetate; Zinc cation; Succinate; L-Aspartate; L-Glutamine; Copper; Nitrite; D-Glucose 6-phosphate; Fumarate; (S)-Malate; Citrate; Acetoacetate; CO; Potassium cation; Nitrate; Hydrogen; Nickel; Magnesium cation; Ubiquinone; Nitric oxide; L-Noradrenaline; Nitrogen; L-Adrenaline; Menaquinone; L-Fucose; Trimethylamine N-oxide; Bacitracin; Tetrathionate; (3R)-3-Hydroxydodecanoyl-[acyl-carrier protein]; 2-Demethylmenaquinone; Fe-enterobactin; Vancomycin; Lead; Polymyxin B; N-(3-(S)-Hydroxybutyryl)homoserine lactone; 3-Hydroxy-palmitic acid methyl ester; Ramoplanin A2; Colistin sulfate; Fe3+; AI-2; 3',5'-Cyclic diGMP; CAI-1; 12-Methyltetradecanoic acid; cis-11-Methyl-2-dodecenoic acid; AIP-1; CSP; AIP-2; AIP-3; AIP-4; AgrD1 peptide

Name of this pathway: Two-component system - Pseudomonas aeruginosa PA1R
KEGG pathway paer02020
Class: Environmental Information Processing > Signal transduction

Two-component signal transduction systems enable bacteria to sense, respond, and adapt to changes in their environment or in their intracellular state. Each two-component system consists of a sensor protein-histidine kinase (HK) and a response regulator (RR). In the prototypical two-component pathway, the sensor HK phosphorylates its own conserved His residue in response to a signal(s) in the environment. Subsequently, the phosphoryl group of HK is transferred onto a specific Asp residue on the RR. The activated RR can then effect changes in cellular physiology, often by regulating gene expression. Two-component pathways thus often enable cells to sense and respond to stimuli by inducing changes in transcription.

Related pathways:
Oxidative phosphorylation; Peptidoglycan biosynthesis; Nitrogen metabolism; Bacterial chemotaxis; Flagellar assembly; Bacterial secretion system
